SRR22360841_bin.2 (ParkinsonLab/Chicken_microbiome): 8-amino-7-oxononanoate biosynthesis I
Organism: an organism or community that the file does not name
30 reactions and 3 genes.

1. (3R)-3-Hydroxypalmitoyl-[acyl-carrier-protein]:NADP+ oxidoreductase, EC 1.1.1.100
   NADP + R-3-hydroxypalmitoyl-acyl-carrierprotein- <-> H+ + NADPH + 3-oxohexadecanoyl-acp  (cytosol)
   Genes: k141_11042_778_1509
   KEGG R04543; MetaNetX MNXR94946

2. (3R)-3-Hydroxyhexanoyl-[acyl-carrier-protein]:NADP+ oxidoreductase, EC 1.1.1.100
   NADP + D-3-Hydroxyhexanoyl-[acp] <-> H+ + NADPH + 3-Oxohexanoyl-[acp]  (cytosol)
   Genes: k141_11042_778_1509
   KEGG R04953; MetaNetX MNXR94952

3. (3R)-3-Hydroxybutanoyl-[acyl-carrier protein]:NADP+ oxidoreductase, EC 1.1.1.100
   NADP + (R)-3-Hydroxybutanoyl-[acyl-carrier protein] <-> H+ + NADPH + Acetoacetyl-ACP  (cytosol)
   Genes: k141_11042_778_1509
   KEGG R04533; MetaNetX MNXR94951

4. (3R)-3-Hydroxydodecanoyl-[acyl-carrier-protein]:NADP+ oxidoreductase, EC 1.1.1.100
   NADP + D-3-Hydroxydodecanoyl-[acp] <-> H+ + NADPH + 3-oxododecanoyl-acp  (cytosol)
   Genes: k141_11042_778_1509
   KEGG R04964; MetaNetX MNXR94942

5. (3R)-3-Hydroxyoctanoyl-[acyl-carrier-protein]:NADP+ oxidoreductase, EC 1.1.1.100
   NADP + (R)-3-Hydroxyoctanoyl-[acyl-carrier protein] <-> H+ + NADPH + 3-oxooctanoyl-acp  (cytosol)
   Genes: k141_11042_778_1509
   KEGG R04536; MetaNetX MNXR94953

6. (3R)-3-Hydroxytetradecanoyl-[acyl-carrier-protein]:NADP+ oxidoreductase, EC 1.1.1.100
   NADP + HMA <-> H+ + NADPH + 3-oxotetradecanoyl-acp  (cytosol)
   Genes: k141_11042_778_1509
   KEGG R04566; MetaNetX MNXR94944

7. Octanoyl-[acyl-carrier protein]:malonyl-[acyl-carrier-protein] C-acyltransferase (decarboxylating), EC 2.3.1.179, 2.3.1.41
   H+ + Octanoyl-ACP + Malonyl-acyl-carrierprotein- -> CO2 + 3-oxodecanoyl-acp + ACP  (cytosol)
   Genes: k141_10651_462_1685 or k141_4292_1054_113
   KEGG R04960; MetaNetX MNXR109251

8. (3R)-3-Hydroxydecanoyl-[acyl-carrier-protein]:NADP+ oxidoreductase, EC 1.1.1.100
   H+ + NADPH + 3-oxodecanoyl-acp -> NADP + (R)-3-Hydroxydecanoyl-[acyl-carrier protein]  (cytosol)
   Genes: k141_11042_778_1509
   KEGG R04534; MetaNetX MNXR94941

9. Tetradecanoyl-[acyl-carrier protein]:malonyl-[acyl-carrier-protein] C-acyltransferase (decarboxylating), EC 2.3.1.179, 2.3.1.41
   H+ + Malonyl-acyl-carrierprotein- + Myristoyl-ACP -> CO2 + 3-oxohexadecanoyl-acp + ACP  (cytosol)
   Genes: k141_10651_462_1685 or k141_4292_1054_113
   KEGG R04968; MetaNetX MNXR109257

10. dodecanoyl-[acyl-carrier-protein]:malonyl-[acyl-carrier-protein] C-acyltransferase (decarboxylating), EC 2.3.1.179, 2.3.1.41
   H+ + Malonyl-acyl-carrierprotein- + Dodecanoyl-ACP -> CO2 + 3-oxotetradecanoyl-acp + ACP  (cytosol)
   Genes: k141_10651_462_1685 or k141_4292_1054_113
   KEGG R04726; MetaNetX MNXR109082

11. butyryl-[acyl-carrier protein]:malonyl-[acyl-carrier-protein] C-acyltransferase (decarboxylating), EC 2.3.1.179, 2.3.1.41
   H+ + Malonyl-acyl-carrierprotein- + Butyryl-ACP -> CO2 + 3-Oxohexanoyl-[acp] + ACP  (cytosol)
   Genes: k141_10651_462_1685 or k141_4292_1054_113
   KEGG R04952; MetaNetX MNXR109245

12. Decanoyl-[acyl-carrier protein]:malonyl-[acyl-carrier-protein] C-acyltransferase (decarboxylating), EC 2.3.1.179, 2.3.1.41
   H+ + Malonyl-acyl-carrierprotein- + Decanoyl-ACP -> CO2 + 3-oxododecanoyl-acp + ACP  (cytosol)
   Genes: k141_10651_462_1685 or k141_4292_1054_113
   KEGG R04963; MetaNetX MNXR109254

13. hexanoyl-[acyl-carrier protein]:malonyl-[acyl-carrier-protein] C-acyltransferase (decarboxylating), EC 2.3.1.179, 2.3.1.41
   H+ + Malonyl-acyl-carrierprotein- + Hexanoyl-ACP -> CO2 + 3-oxooctanoyl-acp + ACP  (cytosol)
   Genes: k141_10651_462_1685 or k141_4292_1054_113
   KEGG R04957; MetaNetX MNXR109248

14. 3-oxoacyl-[acyl-carrier-protein] synthase (n-C12:1), EC 2.3.1.179, 2.3.1.41
   H+ + Malonyl-acyl-carrierprotein- + cis-dec-3-enoyl-[acyl-carrier protein] -> CO2 + ACP + 3-oxo-cis-dodec-5-enoyl-[acyl-carrier protein]  (cytosol)
   Genes: k141_10651_462_1685

15. 3-oxoacyl-[acyl-carrier-protein] reductase (n-C12:1), EC 1.1.1.100
   H+ + NADPH + 3-oxo-cis-dodec-5-enoyl-[acyl-carrier protein] <-> NADP + (R)-3-hydroxy-cis-dodec-5-enoyl-[acyl-carrier protein]  (cytosol)
   Genes: k141_11042_778_1509

16. 3-oxoacyl-[acyl-carrier-protein] synthase (n-C14:1), EC 2.3.1.179, 2.3.1.41
   H+ + Malonyl-acyl-carrierprotein- + cis-dodec-5-enoyl-[acyl-carrier protein] -> CO2 + ACP + 3-oxo-cis-myristol-7-eoyl-[acyl-carrier protein]  (cytosol)
   Genes: k141_10651_462_1685

17. 3-oxoacyl-[acyl-carrier-protein] reductase (n-C14:1), EC 1.1.1.100
   H+ + NADPH + 3-oxo-cis-myristol-7-eoyl-[acyl-carrier protein] <-> NADP + (R)-3-hydroxy-cis-myristol-7-eoyl-[acyl-carrier protein]  (cytosol)
   Genes: k141_11042_778_1509

18. 3-oxoacyl-[acyl-carrier-protein] synthase (n-C16:1), EC 2.3.1.179, 2.3.1.41
   H+ + Malonyl-acyl-carrierprotein- + Tetradecenoyl-ACP -> CO2 + ACP + 3-oxo-cis-palm-9-eoyl-[acyl-carrier protein]  (cytosol)
   Genes: k141_10651_462_1685

19. 3-oxoacyl-[acyl-carrier-protein] reductase (n-C16:1), EC 1.1.1.100
   H+ + NADPH + 3-oxo-cis-palm-9-eoyl-[acyl-carrier protein] <-> NADP + (R)-3-hydroxy-cis-palm-9-eoyl-[acyl-carrier protein]  (cytosol)
   Genes: k141_11042_778_1509

20. 3-oxoacyl-[acyl-carrier-protein] synthase (n-C18:0), EC 2.3.1.179, 2.3.1.41
   H+ + Malonyl-acyl-carrierprotein- + Palmitoyl-ACP -> CO2 + ACP + 3-Oxooctadecanoyl-[acyl-carrier protein]  (cytosol)
   Genes: k141_10651_462_1685

21. 3-oxoacyl-[acyl-carrier-protein] reductase (n-C18:0), EC 1.1.1.100
   H+ + NADPH + 3-Oxooctadecanoyl-[acyl-carrier protein] <-> NADP + R-3-Hydroxyoctadecanoyl-acyl-carrierprotein-  (cytosol)
   Genes: k141_11042_778_1509

22. 3-oxoacyl-[acyl-carrier-protein] synthase (n-C18:1), EC 2.3.1.179, 2.3.1.41
   H+ + Malonyl-acyl-carrierprotein- + Hexadecenoyl-ACP -> CO2 + ACP + 3-oxo-cis-vacc-11-enoyl-[acyl-carrier protein]  (cytosol)
   Genes: k141_10651_462_1685

23. 3-oxoacyl-[acyl-carrier-protein] reductase (n-C18:1), EC 1.1.1.100
   H+ + NADPH + 3-oxo-cis-vacc-11-enoyl-[acyl-carrier protein] <-> NADP + (R)-3-hydroxy-cis-vacc-11-enoyl-[acyl-carrier protein]  (cytosol)
   Genes: k141_11042_778_1509

24. b-ketoacyl synthetase (Iso-C14:0), EC 2.3.1.179, 2.3.1.41
   12 H+ + 8 NADPH + 4 Malonyl-acyl-carrierprotein- + Iso-C6:0 ACP -> 4 H2O + 8 NADP + 4 CO2 + 4 ACP + Iso-C14:0 ACP  (cytosol)
   Genes: k141_10651_462_1685

25. b-ketoacyl synthetase (Iso-C15:0), EC 2.3.1.179, 2.3.1.41
   12 H+ + 8 NADPH + 4 Malonyl-acyl-carrierprotein- + Iso-C7:0 ACP -> 4 H2O + 8 NADP + 4 CO2 + 4 ACP + iso-C15:0 ACP  (cytosol)
   Genes: k141_10651_462_1685

26. b-ketoacyl synthetase (C15:0), EC 2.3.1.179, 2.3.1.41
   15 H+ + 10 NADPH + 5 Malonyl-acyl-carrierprotein- + Fatty Acid (n-C5:0 ACP) -> 5 H2O + 10 NADP + 5 CO2 + 5 ACP + pentadecanoyl-ACP (n-C15:0ACP)  (cytosol)
   Genes: k141_10651_462_1685

27. b-ketoacyl synthetase (Iso-C16:0), EC 2.3.1.179, 2.3.1.41
   15 H+ + 10 NADPH + 5 Malonyl-acyl-carrierprotein- + Iso-C6:0 ACP -> 5 H2O + 10 NADP + 5 CO2 + 5 ACP + Iso-C16:0 ACP  (cytosol)
   Genes: k141_10651_462_1685

28. b-ketoacyl synthetase (C17:0), EC 2.3.1.179, 2.3.1.41
   18 H+ + 12 NADPH + 6 Malonyl-acyl-carrierprotein- + Fatty Acid (n-C5:0 ACP) -> 6 H2O + 12 NADP + 6 CO2 + 6 ACP + heptadecanoyl-ACP (n-C17:0ACP)  (cytosol)
   Genes: k141_10651_462_1685

29. MALONYL-ACPDECARBOX-RXN, EC 2.3.1.179, 2.3.1.41
   H+ + Malonyl-acyl-carrierprotein- -> CO2 + Acetyl-ACP  (cytosol)
   Genes: k141_10651_462_1685

30. Acyl-[acyl-carrier-protein]:malonyl-[acyl-carrier-protein] C-acyltransferase (decarboxylating), EC 2.3.1.179, 2.3.1.41
   H+ + Malonyl-acyl-carrierprotein- + Acetyl-ACP -> CO2 + Acetoacetyl-ACP + ACP  (cytosol)
   Genes: k141_10651_462_1685 or k141_4292_1054_113
   KEGG R04355; MetaNetX MNXR100912